Blood group biosynthesis in an organism or community that the file does not name
Subsystem of workspaceWorkingMsiModel25Aug (franciscozorrilla/Chalmers-iGEM2018), a genome-scale metabolic model of an organism or community that the file does not name. It holds 15 reactions.

reaction | equation | compartment | EC | gene rule | PMID
HMR_8262 | m01950c + m02347c → m01948c + m03092g | several | 2.4.1.69 | - | -
HMR_8263 | m03092g + m03110c → m03090c + m03106c | several | 2.4.1.40 | - | -
HMR_8267 | m03092g + m03107c → m03091c + m03106c | several | 2.4.1.40 | - | -
HMR_8268 | m01950c + m03091c → m01859g + m01948c | several | 2.4.1.65 | - | -
HMR_8271: 3-Galactosyl-N-Acetylglucosaminide 4-Alpha-L-Fucosyltransferase | m01950c + m03092g → m01948c + m01999g | several | 2.4.1.65 | - | -
HMR_8274 | m01950c + m02347c → m01948c + m01999g | several | 2.4.1.65 | - | -
HMR_8277 | m02346c + m03107c → m02330g + m03106c | several | 2.4.1.- | - | -
HMR_8278 | m02330g + m03111c → m02593c + m03106c | several | 2.4.1.- | - | -
HMR_8280 | m01950c + m02330g → m01948c + m03095g | several | 2.4.1.69 | - | -
HMR_8284 | m03095g + m03110c → m01262g + m03106c | several | 2.4.1.40 | - | -
HMR_8285 | m01262g + m03107c → m01907g + m03106c | several | 2.4.1.- | - | -
HMR_8286 | m01907g + m01950c → m01948c + m03097c | several | 2.4.1.69 | - | -
HMR_8325 | m01592c + m02330g → m01590c + m02904c | several | 2.4.99.10 | - | -
HMR_8318 | m01592c + m02347c → m01264g + m01590c | several | 2.4.99.6 | - | -
HMR_8319 | m01264g + m01950c → m01948c + m02198g | several | 2.4.1.65 | - | -